Xenobiotics metabolism in Homo sapiens
Subsystem of blankName (saracardoso/Metabolic_Models), a genome-scale metabolic model of Homo sapiens. It holds 122 reactions and 98 genes.

1. MAR06992, EC 1.14.14.1
   benzo[a]pyrene + H+ + NADPH + O2 => benzo[a]pyrene-9,10-oxide + H2O + NADP+  (cytosol)
   Genes: CYP3A43 or CYP3A5 or CYP2C18 or CYP1B1 or CYP2C9 or CYP2C8 or CYP1A1 or CYP3A4 or CYP3A7 or CYP2C19 or CYP3A7-CYP3A51P Closed in the default model.

2. MAR06997
   benzo[a]pyrene-9,10-oxide => 9-hydroxybenzo[a]pyrene  (cytosol) Closed in the default model.

3. MAR07000, EC 1.14.14.1
   9-hydroxybenzo[a]pyrene + H+ + NADPH + O2 => 9-hydroxybenzo[a]pyrene-4,5-oxide + H2O + NADP+  (cytosol)
   Genes: CYP3A43 or CYP3A5 or CYP2C18 or CYP1B1 or CYP2C9 or CYP2C8 or CYP1A1 or CYP3A4 or CYP3A7 or CYP2C19 or CYP3A7-CYP3A51P Closed in the default model.

4. MAR06993, EC 1.14.14.1
   benzo[a]pyrene + H+ + NADPH + O2 => benzo[a]pyrene-7,8-oxide + H2O + NADP+  (cytosol)
   Genes: CYP3A43 or CYP3A5 or CYP2C18 or CYP1B1 or CYP2C9 or CYP2C8 or CYP1A1 or CYP3A4 or CYP3A7 or CYP2C19 or CYP3A7-CYP3A51P Closed in the default model.

5. MAR06996, EC 3.3.2.9
   benzo[a]pyrene-7,8-oxide + H2O => benzo[a]pyrene-7,8-diol  (cytosol)
   Genes: EPHX1 Closed in the default model.

6. MAR06998, EC 2.5.1.18
   benzo[a]pyrene-7,8-diol + GSH + H+ => 7,8-dihydro-7-hydroxy-8-S-glutathionyl-benzo[a]pyrene + H2O  (cytosol)
   Genes: MGST1 or GSTO2 or GSTP1 or MGST2 or GSTT2 or GSTM1 or GSTM5 or GSTM3 or MGST3 or GSTO1 or GSTM4 or GSTA4 or GSTA3 or GSTA5 or GSTK1 or GSTM2 or GSTA1 or GSTA2 Closed in the default model.

7. MAR06999, EC 1.14.14.1
   benzo[a]pyrene-7,8-diol + H+ + NADPH + O2 => benzo[a]pyrene-7,8-dihydrodiol-9,10-oxide + H2O + NADP+  (cytosol)
   Genes: CYP3A43 or CYP3A5 or CYP2C18 or CYP1B1 or CYP2C9 or CYP2C8 or CYP1A1 or CYP3A4 or CYP3A7 or CYP2C19 or CYP3A7-CYP3A51P Closed in the default model.

8. MAR06994, EC 1.14.14.1
   benzo[a]pyrene + H+ + NADPH + O2 => benzo[a]pyrene-4,5-oxide + H2O + NADP+  (cytosol)
   Genes: CYP3A43 or CYP3A5 or CYP2C18 or CYP1B1 or CYP2C9 or CYP2C8 or CYP1A1 or CYP3A4 or CYP3A7 or CYP2C19 or CYP3A7-CYP3A51P Closed in the default model.

9. MAR06995, EC 2.5.1.18
   4,5-dihydro-4-hydroxy-5-S-glutathionyl-benzo[a]pyrene => benzo[a]pyrene-4,5-oxide + GSH + H+  (cytosol)
   Genes: MGST1 or GSTO2 or GSTP1 or MGST2 or GSTT2 or GSTM1 or GSTM5 or GSTM3 or MGST3 or GSTO1 or GSTM4 or GSTA4 or GSTA3 or GSTA5 or GSTK1 or GSTM2 or GSTA1 or GSTA2 Closed in the default model.

10. MAR07003, EC 2.5.1.18
   (1R,2S)-naphthalene 1,2-oxide + GSH => (1R)-hydroxy-(2R)-glutathionyl-1,2-dihydronaphthalene + H+  (cytosol)
   Genes: MGST1 or GSTO2 or GSTP1 or MGST2 or GSTT2 or GSTM1 or GSTM5 or GSTM3 or MGST3 or GSTO1 or GSTM4 or GSTA4 or GSTA3 or GSTA5 or GSTK1 or GSTM2 or GSTA1 or GSTA2 Closed in the default model.

11. MAR07013, EC 2.5.1.18
   (1S,2R)-naphthalene 1,2-oxide + GSH => (1S)-hydroxy-(2S)-glutathionyl-1,2-dihydronaphthalene + H+  (cytosol)
   Genes: MGST1 or GSTO2 or GSTP1 or MGST2 or GSTT2 or GSTM1 or GSTM5 or GSTM3 or MGST3 or GSTO1 or GSTM4 or GSTA4 or GSTA3 or GSTA5 or GSTK1 or GSTM2 or GSTA1 or GSTA2 Closed in the default model.

12. MAR07022, EC 2.5.1.18
   aflatoxin B1-exo-8,9-epoxide + GSH + H+ => aflatoxin B1-exo-8,9-epoxide-GSH  (cytosol)
   Genes: MGST1 or GSTO2 or GSTP1 or MGST2 or GSTT2 or GSTM1 or GSTM5 or GSTM3 or MGST3 or GSTO1 or GSTM4 or GSTA4 or GSTA3 or GSTA5 or GSTK1 or GSTM2 or GSTA1 or GSTA2 Closed in the default model.

13. MAR07029, EC 2.5.1.18
   GSH + trichloroethene => hydrochloride + S-(1,2-dichlorovinyl)glutathione  (cytosol)
   Genes: MGST1 or GSTO2 or GSTP1 or MGST2 or GSTT2 or GSTM1 or GSTM5 or GSTM3 or MGST3 or GSTO1 or GSTM4 or GSTA4 or GSTA3 or GSTA5 or GSTK1 or GSTM2 or GSTA1 or GSTA2 Closed in the default model.

14. MAR07041, EC 2.5.1.18
   bromobenzene-3,4-oxide + GSH + H+ => 3,4-dihydro-3-hydroxy-4-S-glutathionyl bromobenzene  (cytosol)
   Genes: MGST1 or GSTO2 or GSTP1 or MGST2 or GSTT2 or GSTM1 or GSTM5 or GSTM3 or MGST3 or GSTO1 or GSTM4 or GSTA4 or GSTA3 or GSTA5 or GSTK1 or GSTM2 or GSTA1 or GSTA2 Closed in the default model.

15. MAR07050, EC 2.5.1.18
   bromobenzene-2,3-oxide + GSH + H+ => 2,3-dihydro-2-S-glutathionyl-3-hydroxy bromobenzene  (cytosol)
   Genes: MGST1 or GSTO2 or GSTP1 or MGST2 or GSTT2 or GSTM1 or GSTM5 or GSTM3 or MGST3 or GSTO1 or GSTM4 or GSTA4 or GSTA3 or GSTA5 or GSTK1 or GSTM2 or GSTA1 or GSTA2 Closed in the default model.

16. MAR07079, EC 2.5.1.18
   1-nitronaphthalene-5,6-oxide + GSH + H+ => 1-nitro-5-hydroxy-6-glutathionyl-5,6-dihydronaphthalene  (cytosol)
   Genes: MGST1 or GSTO2 or GSTP1 or MGST2 or GSTT2 or GSTM1 or GSTM5 or GSTM3 or MGST3 or GSTO1 or GSTM4 or GSTA4 or GSTA3 or GSTA5 or GSTK1 or GSTM2 or GSTA1 or GSTA2 Closed in the default model.

17. MAR07080, EC 2.5.1.18
   1-nitronaphthalene-5,6-oxide + GSH + H+ => 1-nitro-5-glutathionyl-6-hydroxy-5,6-dihydronaphthalene  (cytosol)
   Genes: MGST1 or GSTO2 or GSTP1 or MGST2 or GSTT2 or GSTM1 or GSTM5 or GSTM3 or MGST3 or GSTO1 or GSTM4 or GSTA4 or GSTA3 or GSTA5 or GSTK1 or GSTM2 or GSTA1 or GSTA2 Closed in the default model.

18. MAR07083, EC 2.5.1.18
   1-nitronaphthalene-7,8-oxide + GSH + H+ => 1-nitro-7-hydroxy-8-glutathionyl-7,8-dihydronaphthalene  (cytosol)
   Genes: MGST1 or GSTO2 or GSTP1 or MGST2 or GSTT2 or GSTM1 or GSTM5 or GSTM3 or MGST3 or GSTO1 or GSTM4 or GSTA4 or GSTA3 or GSTA5 or GSTK1 or GSTM2 or GSTA1 or GSTA2 Closed in the default model.

19. MAR07084, EC 2.5.1.18
   1-nitronaphthalene-7,8-oxide + GSH + H+ => 1-nitro-7-glutathionyl-8-hydroxy-7,8-dihydronaphthalene  (cytosol)
   Genes: MGST1 or GSTO2 or GSTP1 or MGST2 or GSTT2 or GSTM1 or GSTM5 or GSTM3 or MGST3 or GSTO1 or GSTM4 or GSTA4 or GSTA3 or GSTA5 or GSTK1 or GSTM2 or GSTA1 or GSTA2 Closed in the default model.

20. MAR07089, EC 2.5.1.18
   2,2-dichloroacetaldehyde + GSH + H+ => S-(2,2-dichloro-1-hydroxy)ethyl glutathione  (cytosol)
   Genes: MGST1 or GSTO2 or GSTP1 or MGST2 or GSTT2 or GSTM1 or GSTM5 or GSTM3 or MGST3 or GSTO1 or GSTM4 or GSTA4 or GSTA3 or GSTA5 or GSTK1 or GSTM2 or GSTA1 or GSTA2 Closed in the default model.

21. MAR07100, EC 2.5.1.18
   2-bromoacetaldehyde + GSH => 2 H+ + hydrobromic acid + S-(formylmethyl)glutathione  (cytosol)
   Genes: MGST1 or GSTO2 or GSTP1 or MGST2 or GSTT2 or GSTM1 or GSTM5 or GSTM3 or MGST3 or GSTO1 or GSTM4 or GSTA4 or GSTA3 or GSTA5 or GSTK1 or GSTM2 or GSTA1 or GSTA2 Closed in the default model.

22. MAR07106
   3 H+ + S-(formylmethyl)glutathione => S-(2-hydroxyethyl)glutathione  (cytosol) Closed in the default model.

23. MAR07103
   1,2-dibromoethane + GSH => glutathione episulfonium ion + 2 H+ + 2 hydrobromic acid  (cytosol)
   Genes: MGST1 or GSTO2 or GSTP1 or MGST2 or GSTT2 or GSTT2B or GSTM1 or GSTM5 or GSTM3 or MGST3 or GSTO1 or GSTM4 or GSTA4 or GSTA3 or GSTA5 or GSTK1 or GSTM2 or GSTA1 or GSTA2 Closed in the default model.

24. MAR07104
   glutathione episulfonium ion + H2O => S-(2-hydroxyethyl)glutathione  (cytosol) Closed in the default model.

25. MAR07001, EC 1.14.14.1
   H+ + NADPH + naphthalene + O2 => (1R,2S)-naphthalene 1,2-oxide + H2O + NADP+  (cytosol)
   Genes: CYP3A43 or CYP3A5 or CYP2C18 or CYP1B1 or CYP2C9 or CYP2C8 or CYP1A1 or CYP3A4 or CYP3A7 or CYP2C19 or CYP3A7-CYP3A51P Closed in the default model.

26. MAR07004, EC 3.3.2.9
   (1R,2S)-naphthalene 1,2-oxide + H2O => 1,2-dihydronaphthalene-1,2-diol  (cytosol)
   Genes: EPHX1 Closed in the default model.

27. MAR07005, EC 1.3.1.20
   1,2-dihydronaphthalene-1,2-diol + NADP+ => H+ + NADPH + naphthalene-1,2-diol  (cytosol)
   Genes: DHDH or AKR1C2 or AKR1C1 or AKR1C3 or AKR1C4 Closed in the default model.

28. MAR07006
   naphthalene-1,2-diol => 1,2-naphthoquinone + 2 H+  (cytosol) Closed in the default model.

29. MAR07007
   1,2-dihydronaphthalene-1,2-diol + H+ + NADPH + O2 => 1,2-dihydroxy-3,4-epoxy-1,2,3,4-tetrahydronaphthalene + H2O + NADP+  (cytosol) Closed in the default model.

30. MAR07008
   (1R,2S)-naphthalene 1,2-oxide => 1-naphthol  (cytosol) Closed in the default model.

31. MAR07009
   1-naphthol + H+ + NADPH + O2 => 1,4-dihydroxynaphthalene + H2O + NADP+  (cytosol) Closed in the default model.

32. MAR07010
   1,4-dihydroxynaphthalene => 1,4-naphthoquinone + 2 H+  (cytosol) Closed in the default model.

33. MAR07011
   (1R,2S)-naphthalene 1,2-oxide => 2-naphthol  (cytosol) Closed in the default model.

34. MAR07012
   2-naphthol + H+ + NADPH + O2 => H2O + NADP+ + naphthalene-1,2-diol  (cytosol) Closed in the default model.

35. MAR07002, EC 1.14.14.1
   H+ + NADPH + naphthalene + O2 => (1S,2R)-naphthalene 1,2-oxide + H2O + NADP+  (cytosol)
   Genes: CYP3A43 or CYP3A5 or CYP2C18 or CYP1B1 or CYP2C9 or CYP2C8 or CYP1A1 or CYP3A4 or CYP3A7 or CYP2C19 or CYP3A7-CYP3A51P Closed in the default model.

36. MAR07014, EC 3.3.2.9
   (1S,2R)-naphthalene 1,2-oxide + H2O => 1,2-dihydronaphthalene-1,2-diol  (cytosol)
   Genes: EPHX1 Closed in the default model.

37. MAR07015
   (1S,2R)-naphthalene 1,2-oxide => 1-naphthol  (cytosol) Closed in the default model.

38. MAR07016
   (1S,2R)-naphthalene 1,2-oxide => 2-naphthol  (cytosol) Closed in the default model.

39. MAR07017, EC 1.14.14.1
   aflatoxin B1 + H+ + NADPH + O2 => aflatoxin Q1 + H2O + NADP+  (cytosol)
   Genes: CYP3A43 or CYP3A5 or CYP2C18 or CYP1B1 or CYP2C9 or CYP2C8 or CYP1A1 or CYP3A4 or CYP3A7 or CYP2C19 Closed in the default model.

40. MAR07018, EC 1.14.14.1
   aflatoxin B1 + H+ + NADPH + O2 => aflatoxin M1 + H2O + NADP+  (cytosol)
   Genes: CYP1A2 Closed in the default model.

41. MAR07019, EC 1.14.14.1
   aflatoxin M1 + H+ + NADPH + O2 => aflatoxin M1-8,9-epoxide + H2O + NADP+  (cytosol)
   Genes: CYP3A43 or CYP3A5 or CYP2C18 or CYP1B1 or CYP2C9 or CYP2C8 or CYP1A1 or CYP3A4 or CYP3A7 or CYP2C19 Closed in the default model.

42. MAR07020, EC 1.14.14.1
   aflatoxin B1 + H+ + NADPH + O2 => aflatoxin B1-endo-8,9-epoxide + H2O + NADP+  (cytosol)
   Genes: CYP1A2 Closed in the default model.

43. MAR07021, EC 1.14.14.1
   aflatoxin B1 + H+ + NADPH + O2 => aflatoxin B1-exo-8,9-epoxide + H2O + NADP+  (cytosol)
   Genes: CYP3A43 or CYP3A5 or CYP2C18 or CYP1B1 or CYP2C9 or CYP2C8 or CYP1A1 or CYP3A4 or CYP3A7 or CYP2C19 or CYP3A7-CYP3A51P Closed in the default model.

44. MAR07023, EC 3.3.2.9
   aflatoxin B1-exo-8,9-epoxide + H2O => aflatoxin B1 diol  (cytosol)
   Genes: EPHX1 Closed in the default model.

45. MAR07024
   aflatoxin B1 diol => aflatoxin B1 dialdehyde + H+  (cytosol) Closed in the default model.

46. MAR07025, EC 1.1.1.11
   aflatoxin B1 dialdehyde + 2 H+ => 1,2,3,4-tetrahydro-alpha,7-dihydroxy-beta-(hydroxymethyl)-9-methoxy-3,4-dioxocyclopenta[c][1]benzopyran-6-propanal  (cytosol)
   Genes: AKR7A2 or AKR7A3 Closed in the default model.

47. MAR07026, EC 1.1.1.11
   1,2,3,4-tetrahydro-alpha,7-dihydroxy-beta-(hydroxymethyl)-9-methoxy-3,4-dioxocyclopenta[c][1]benzopyran-6-propanal + 3 H+ => 6-[2,3-dihydroxy-1-(hydroxymethyl)propyl]-1,2-dihydro-7-hydroxy-9-methoxy-cyclopenta[c][1]benzopyran-3,4-dione  (cytosol)
   Genes: AKR7A2 or AKR7A3 Closed in the default model.

48. MAR07027, EC 1.1.1.11
   aflatoxin B1 dialdehyde + 2 H+ => alpha-(1,2-dihydroxyethyl)-1,2,3,4-tetrahydro-7-hydroxy-9-methoxy-3,4-dioxocyclopenta[c][1]benzopyran-6-acetaldehyde  (cytosol)
   Genes: AKR7A2 or AKR7A3 Closed in the default model.

49. MAR07028, EC 1.1.1.11
   alpha-(1,2-dihydroxyethyl)-1,2,3,4-tetrahydro-7-hydroxy-9-methoxy-3,4-dioxocyclopenta[c][1]benzopyran-6-acetaldehyde + 3 H+ => 6-[2,3-dihydroxy-1-(hydroxymethyl)propyl]-1,2-dihydro-7-hydroxy-9-methoxy-cyclopenta[c][1]benzopyran-3,4-dione  (cytosol)
   Genes: AKR7A2 or AKR7A3 Closed in the default model.

50. MAR07030, EC 1.14.14.1
   H+ + NADPH + O2 + trichloroethene => H2O + NADP+ + TAG epoxide  (cytosol)
   Genes: CYP3A43 or CYP3A5 or CYP2C18 or CYP1B1 or CYP2C9 or CYP2C8 or CYP1A1 or CYP3A4 or CYP3A7 or CYP2C19 or CYP3A7-CYP3A51P Closed in the default model.

51. MAR07031
   TAG epoxide => dichloroacetyl chloride  (cytosol) Closed in the default model.

52. MAR07032
   dichloroacetyl chloride + 2 NADPH + O2 => chloride + dichloroacetate + H2O + 2 NADP+  (cytosol) Closed in the default model.

53. MAR07033, EC 1.14.14.1
   H+ + NADPH + O2 + trichloroethene => chloral + H2O + NADP+  (cytosol)
   Genes: CYP3A43 or CYP3A5 or CYP2C18 or CYP1B1 or CYP2C9 or CYP2C8 or CYP1A1 or CYP3A4 or CYP3A7 or CYP2C19 or CYP3A7-CYP3A51P Closed in the default model.

54. MAR07034
   chloral + H2O => chloral hydrate  (cytosol) Closed in the default model.

55. MAR07035, EC 1.2.1.5
   chloral hydrate + NAD+ => 2 H+ + NADH + trichloroacetate  (cytosol)
   Genes: ALDH3B1 or ALDH3A1 or ALDH3B2 or ALDH1A3 Closed in the default model.

56. MAR07037
   NADPH + trichloroacetate => chloride + dichloroacetate + NADP+  (cytosol) Closed in the default model.

57. MAR07038, EC 1.1.1.1
   chloral hydrate + H+ + NADH => H2O + NAD+ + trichloroethanol  (cytosol)
   Genes: ADHFE1 or ADH6 or ADH1A or ADH7 or ADH1B or ADH5 or ADH4 or ADH1C Closed in the default model.

58. MAR07036, EC 1.14.14.1
   H+ + 2 NADPH + 2 O2 + trichloroethanol => 3 H2O + 2 NADP+ + trichloroacetate  (cytosol)
   Genes: CYP3A43 or CYP3A5 or CYP2C18 or CYP1B1 or CYP2C9 or CYP2C8 or CYP1A1 or CYP3A4 or CYP3A7 or CYP2C19 or CYP3A7-CYP3A51P Closed in the default model.

59. MAR07039, EC 2.4.1.17
   trichloroethanol + UDP-glucuronate => H+ + trichloroethanol glucuronide + UDP  (cytosol)
   Genes: UGT2B10 or UGT2A3 or UGT2B28 or UGT3A1 or UGT2B4 or UGT1A6 or UGT3A2 or UGT2B7 or UGT2A1 or UGT2B15 or UGT2B17 or UGT2B11 or UGT1A5 or UGT1A9 or UGT1A1 or UGT1A8 or UGT1A10 or UGT1A3 or UGT1A7 or UGT1A4 Closed in the default model.

60. MAR07040, EC 1.14.14.1
   bromobenzene + H+ + NADPH + O2 => bromobenzene-3,4-oxide + H2O + NADP+  (cytosol)
   Genes: CYP3A43 or CYP3A5 or CYP2C18 or CYP1B1 or CYP2C9 or CYP2C8 or CYP1A1 or CYP3A4 or CYP3A7 or CYP2C19 or CYP3A7-CYP3A51P Closed in the default model.

61. MAR07042, EC 3.3.2.9
   bromobenzene-3,4-oxide + H2O => bromobenzene-3,4-dihydrodiol  (cytosol)
   Genes: EPHX1 Closed in the default model.

62. MAR07047
   bromobenzene-3,4-dihydrodiol => 4-bromocatechol + 2 H+  (cytosol) Closed in the default model.

63. MAR07046
   4-bromocatechol => 4-bromo-3,5-cyclohexadiene-1,2-dione + 2 H+  (cytosol) Closed in the default model.

64. MAR07043
   bromobenzene-3,4-oxide => 4-bromophenol  (cytosol) Closed in the default model.

65. MAR07044, EC 1.14.14.1
   4-bromophenol + H+ + NADPH + O2 => 4-bromophenol-2,3-epoxide + H2O + NADP+  (cytosol)
   Genes: CYP2E1 Closed in the default model.

66. MAR07045
   4-bromophenol-2,3-epoxide => 4-bromocatechol  (cytosol) Closed in the default model.

67. MAR07048, EC 1.14.14.1
   bromobenzene + H+ + NADPH + O2 => bromobenzene-2,3-oxide + H2O + NADP+  (cytosol)
   Genes: CYP3A43 or CYP3A5 or CYP2C18 or CYP1B1 or CYP2C9 or CYP2C8 or CYP1A1 or CYP3A4 or CYP3A7 or CYP2C19 or CYP3A7-CYP3A51P Closed in the default model.

68. MAR07049
   2-bromophenol => bromobenzene-2,3-oxide  (cytosol) Closed in the default model.

69. MAR07052, EC 1.14.14.1
   7,12-dimethylbenz[a]anthracene + H+ + NADPH + O2 => 1a,11b-dihydro-4,9-dimethylbenz[a]anthra[3,4-b]oxirene + H2O + NADP+  (cytosol)
   Genes: CYP1B1 Closed in the default model.

70. MAR07055, EC 3.3.2.9
   1a,11b-dihydro-4,9-dimethylbenz[a]anthra[3,4-b]oxirene + H2O => trans-3,4-dihydro-3,4-dihydroxy-7,12-dimethylbenz[a]anthracene  (cytosol)
   Genes: EPHX1 Closed in the default model.

71. MAR07056, EC 1.14.14.1
   H+ + NADPH + O2 + trans-3,4-dihydro-3,4-dihydroxy-7,12-dimethylbenz[a]anthracene => (1aalpha,2beta,3alpha,11calpha)-1a,2,3,11c-tetrahydro-6,11-dimethylbenzo[6,7]phenanthro[3,4-b]oxirene-2,3-diol + H2O + NADP+  (cytosol)
   Genes: CYP3A43 or CYP3A5 or CYP2C18 or CYP1B1 or CYP2C9 or CYP2C8 or CYP1A1 or CYP3A4 or CYP3A7 or CYP2C19 or CYP3A7-CYP3A51P Closed in the default model.

72. MAR07053, EC 1.14.14.1
   7,12-dimethylbenz[a]anthracene + H+ + NADPH + O2 => 7-hydroxymethyl-12-methylbenz[a]anthracene + H2O + NADP+  (cytosol)
   Genes: CYP3A43 or CYP3A5 or CYP2C18 or CYP1B1 or CYP2C9 or CYP2C8 or CYP1A1 or CYP3A4 or CYP3A7 or CYP2C19 Closed in the default model.

73. MAR07057, EC 2.8.2.14
   7-hydroxymethyl-12-methylbenz[a]anthracene + PAPS => 7-hydroxymethyl-12-methylbenz[a]anthracene sulfate + PAP  (cytosol)
   Genes: SULT2A1 Closed in the default model.

74. MAR07054, EC 1.14.14.1
   7,12-dimethylbenz[a]anthracene + H+ + NADPH + O2 => 7,12-dimethylbenz[a]anthracene 5,6-oxide + H2O + NADP+  (cytosol)
   Genes: CYP3A43 or CYP3A5 or CYP2C18 or CYP1B1 or CYP2C9 or CYP2C8 or CYP1A1 or CYP3A4 or CYP3A7 or CYP2C19 or CYP3A7-CYP3A51P Closed in the default model.

75. MAR07058, EC 3.3.2.9
   7,12-dimethylbenz[a]anthracene 5,6-oxide + H2O => trans-5,6-dihydro-5,6-dihydroxy-7,12-dimethylbenz[a]anthracene  (cytosol)
   Genes: EPHX1 Closed in the default model.

76. MAR07059, EC 1.1.1.146, 1.1.1.184, 1.3.1.20
   4-(n-nitrosomethylamino)-1-(3-pyridyl)-1-butanone + H+ + NADPH => 4-(methylnitrosamino)-1-(3-pyridyl)-1-butanol + NADP+  (cytosol)
   Genes: DHDH or HSD11B1 or AKR1C2 or CBR1 or CBR3 or AKR1C1 or AKR1C3 or AKR1C4 Closed in the default model.

77. MAR07063
   4-(methylnitrosamino)-1-(3-pyridyl)-1-butanol + H+ + NADPH + O2 => 1-(methylnitrosoamino)-4-(3-pyridinyl)-1,4-butanediol + H2O + NADP+  (cytosol)
   Genes: CYP2A13 Closed in the default model.

78. MAR07073
   1-(methylnitrosoamino)-4-(3-pyridinyl)-1,4-butanediol => 5-(3-pyridyl)-2-hydroxytetrahydrofuran + N-nitrosomethanamine  (cytosol) Closed in the default model.

79. MAR07074
   5-(3-pyridyl)-2-hydroxytetrahydrofuran + NADPH + O2 => gamma-hydroxy-3-pyridinebutanoate + H2O + NADP+  (cytosol) Closed in the default model.

80. MAR07064
   4-(methylnitrosamino)-1-(3-pyridyl)-1-butanol + H+ + NADPH + O2 => alpha-[3-[(hydroxymethyl)nitrosoamino]propyl]-3-pyridinemethanol + H2O + NADP+  (cytosol)
   Genes: CYP2A13 Closed in the default model.

81. MAR07077
   alpha-[3-[(hydroxymethyl)nitrosoamino]propyl]-3-pyridinemethanol => alpha-[3-(nitrosoamino)propyl]-3-pyridinemethanol + formaldehyde  (cytosol) Closed in the default model.

82. MAR07075
   alpha-[3-(nitrosoamino)propyl]-3-pyridinemethanol => 1-(3-pyridinyl)-1,4-butanediol + nitrogen  (cytosol) Closed in the default model.

83. MAR07076
   1-(3-pyridinyl)-1,4-butanediol + NADPH + O2 => gamma-hydroxy-3-pyridinebutanoate + 2 H+ + H2O + NADP+  (cytosol) Closed in the default model.

84. MAR07065, EC 2.4.1.17
   4-(methylnitrosamino)-1-(3-pyridyl)-1-butanol + UDP-glucuronate => 4-(methylnitrosamino)-1-(3-pyridyl)-1-butanol glucuronide + UDP  (cytosol)
   Genes: UGT2B10 or UGT2A3 or UGT2B28 or UGT3A1 or UGT2B4 or UGT1A6 or UGT3A2 or UGT2B7 or UGT2A1 or UGT2B15 or UGT2B17 or UGT2B11 or UGT1A5 or UGT1A9 or UGT1A1 or UGT1A8 or UGT1A10 or UGT1A3 or UGT1A7 or UGT1A4 Closed in the default model.

85. MAR07066, EC 2.4.1.17
   4-(methylnitrosamino)-1-(3-pyridyl)-1-butanol + UDP-glucuronate => NNAL-N-glucuronide + UDP  (cytosol)
   Genes: UGT2B10 or UGT2A3 or UGT2B28 or UGT3A1 or UGT2B4 or UGT1A6 or UGT3A2 or UGT2B7 or UGT2A1 or UGT2B15 or UGT2B17 or UGT2B11 or UGT1A5 or UGT1A9 or UGT1A1 or UGT1A8 or UGT1A10 or UGT1A3 or UGT1A7 or UGT1A4 Closed in the default model.

86. MAR07067
   4-(methylnitrosamino)-1-(3-pyridyl)-1-butanol + H+ + NADPH + O2 => 4-(methylnitrosamino)-1-(3-pyridyl-N-oxide)-1-butanol + H2O + NADP+  (cytosol) Closed in the default model.

87. MAR07060, EC 1.14.14.1
   4-(n-nitrosomethylamino)-1-(3-pyridyl)-1-butanone + H+ + NADPH + O2 => 4-[(hydroxymethyl)nitrosoamino]-1-(3-pyridinyl)-1-butanone + H2O + NADP+  (cytosol)
   Genes: CYP3A43 or CYP3A5 or CYP2C18 or CYP1B1 or CYP2C9 or CYP2C8 or CYP1A1 or CYP3A4 or CYP3A7 or CYP2C19 or CYP3A7-CYP3A51P Closed in the default model.

88. MAR07068
   4-[(hydroxymethyl)nitrosoamino]-1-(3-pyridinyl)-1-butanone => 4-(nitrosoamino)-1-(3-pyridinyl)-1-butanone + formaldehyde  (cytosol) Closed in the default model.

89. MAR07069
   4-(nitrosoamino)-1-(3-pyridinyl)-1-butanone => 4-hydroxy-1-(3-pyridinyl)-1-butanone + nitrogen  (cytosol) Closed in the default model.

90. MAR07070
   4-hydroxy-1-(3-pyridinyl)-1-butanone + NADPH + O2 => 3-succinoylpyridine + H+ + H2O + NADP+  (cytosol) Closed in the default model.

91. MAR07061, EC 1.14.14.1
   4-(n-nitrosomethylamino)-1-(3-pyridyl)-1-butanone + H+ + NADPH + O2 => 4-hydroxy-4-(methylnitrosoamino)-1-(3-pyridinyl)-1-butanone + H2O + NADP+  (cytosol)
   Genes: CYP2D6 or CYP2E1 or CYP2A13 or CYP2A7 or CYP2A6 Closed in the default model.

92. MAR07071
   4-hydroxy-4-(methylnitrosoamino)-1-(3-pyridinyl)-1-butanone => 4-oxo-1-(3-pyridyl)-1-butanone + N-nitrosomethanamine  (cytosol) Closed in the default model.

93. MAR07072
   4-oxo-1-(3-pyridyl)-1-butanone + H+ + NADPH + O2 => 3-succinoylpyridine + H2O + NADP+  (cytosol) Closed in the default model.

94. MAR07062
   4-(n-nitrosomethylamino)-1-(3-pyridyl)-1-butanone + H+ + NADPH + O2 => 4-(methylnitrosamino)-1-(1-oxido-3-pyridinyl)-1-butanone + H2O + NADP+  (cytosol) Closed in the default model.

95. MAR07078, EC 1.14.14.1
   1-nitronaphthalene + 2 H+ + NADPH + O2 => 1-nitronaphthalene-5,6-oxide + H2O + NADP+  (cytosol)
   Genes: CYP3A43 or CYP3A5 or CYP2C18 or CYP1B1 or CYP2C9 or CYP2C8 or CYP1A1 or CYP3A4 or CYP3A7 or CYP2C19 or CYP3A7-CYP3A51P Closed in the default model.

96. MAR07081, EC 3.3.2.9
   1-nitronaphthalene-5,6-oxide + H2O => 1-nitro-5,6-dihydroxy-dihydronaphthalene  (cytosol)
   Genes: EPHX1 Closed in the default model.

97. MAR07082, EC 1.14.14.1
   1-nitronaphthalene + 2 H+ + NADPH + O2 => 1-nitronaphthalene-7,8-oxide + H2O + NADP+  (cytosol)
   Genes: CYP3A43 or CYP3A5 or CYP2C18 or CYP1B1 or CYP2C9 or CYP2C8 or CYP1A1 or CYP3A4 or CYP3A7 or CYP2C19 or CYP3A7-CYP3A51P Closed in the default model.

98. MAR07085
   1-nitronaphthalene + 3 H+ => 1-nitrosonaphthalene + H2O  (cytosol) Closed in the default model.

99. MAR07086
   1-nitrosonaphthalene + 2 H+ => N-hydroxy-1-aminonaphthalene  (cytosol) Closed in the default model.

100. MAR07087
   2 H+ + N-hydroxy-1-aminonaphthalene => 1-naphthylamine + H2O  (cytosol) Closed in the default model.

101. MAR07088, EC 1.14.14.1
   1,1-dichloroethylene + H+ + NADPH + O2 => 2,2-dichloroacetaldehyde + H2O + NADP+  (cytosol)
   Genes: CYP3A43 or CYP3A5 or CYP2C18 or CYP1B1 or CYP2C9 or CYP2C8 or CYP1A1 or CYP3A4 or CYP3A7 or CYP2C19 or CYP3A7-CYP3A51P Closed in the default model.

102. MAR07090
   2,2-dichloroacetaldehyde + H2O => 2,2-dichloro-1,1-ethanediol  (cytosol) Closed in the default model.

103. MAR07099, EC 1.14.14.1
   1,2-dibromoethane + NADPH + O2 => 2-bromoacetaldehyde + H2O + hydrobromic acid + NADP+  (cytosol)
   Genes: CYP2E1 Closed in the default model.

104. MAR07688, EC 2.8.2.1
   PAPS + PNP => 4-nitrophenyl-sulfate + H+ + PAP  (cytosol)
   Genes: SULT1A1 or SULT1A2 or SULT1A4 or SULT1A3 Closed in the default model.

105. MAR08032, EC 1.14.13.-
   debrisoquin + H+ + NADPH + O2 => 4-hydroxy-debrisoquine + H2O + NADP+  (cytosol)
   Genes: CYP2C9 or CYP2C19

106. MAR08034, EC 1.14.13.-
   H+ + NADPH + O2 + PNP => 4-nitrocatechol + H2O + NADP+  (cytosol)
   Genes: CYP2E1 Closed in the default model.

107. MAR08036, EC 1.14.15.3
   H+ + lauric acid + NADPH + O2 => 12-hydroxydodecanoic acid + H2O + NADP+  (cytosol)
   Genes: CYP4A22 or CYP4A11 Closed in the default model.

108. MAR08037, EC 1.14.15.3
   H+ + myristic acid + NADPH + O2 => 14-hydroxytetradecanoic acid + H2O + NADP+  (cytosol)
   Genes: CYP4A22 or CYP4A11 Closed in the default model.

109. MAR08038, EC 1.14.15.3
   H+ + NADPH + O2 + palmitate => 16-hydroxyhexadecanoic acid + H2O + NADP+  (cytosol)
   Genes: CYP4A22 or CYP4A11

110. MAR08040, EC 1.14.14.1
   coumarin + H+ + NADPH + O2 => H2O + NADP+ + umbelliferone  (cytosol)
   Genes: CYP2A13 or CYP2A7 or CYP2A6 Closed in the default model.

111. MAR08043, EC 1.14.14.1
   antipyrine + H+ + NADPH + 0.5 O2 => edaravone + methanol + NADP+  (cytosol)
   Genes: CYP2C18

112. MAR08046, EC 1.14.13.-
   H+ + NADPH + O2 + omeprazole => 5-hydroxy-omeprazole + H2O + NADP+  (cytosol)
   Genes: CYP2C19

113. MAR08049, EC 1.14.14.1
   H+ + NADPH + O2 + paclitaxel => 6-hydroxypaclitaxel + H2O + NADP+  (cytosol)
   Genes: CYP2C8 Closed in the default model.

114. MAR08052, EC 1.14.13.-
   H+ + NADPH + O2 + tolbutamide => 4-hydroxy-tolbutamide + H2O + NADP+  (cytosol)
   Genes: CYP2C9 Closed in the default model.

115. MAR08055, EC 1.14.13.32
   H+ + NADPH + nifedipine + O2 => H2O + hydroxy-nifedipine + NADP+  (cytosol)
   Genes: CYP3A4 Closed in the default model.

116. MAR08059, EC 1.14.14.1
   ebastine + H+ + NADPH + O2 => H2O + hydroxylated-ebastine + NADP+  (endoplasmic reticulum)
   Genes: CYP4F12 Closed in the default model.

117. MAR08596, EC 1.14.13.80
   H+ + limonene + NADPH + O2 => (-)-trans-carveol + H2O + NADP+  (cytosol)
   Genes: CYP2C9 or CYP2C19

118. MAR08598
   H+ + limonene + NADPH + O2 => H2O + NADP+ + perillyl alcohol  (cytosol)
   Genes: CYP2C9 or CYP2C19 Closed in the default model.

119. MAR08601
   (+)-alpha-pinene + H+ + NADPH + O2 => alpha-pinene-oxide + H2O + NADP+  (cytosol)
   Genes: CYP2C9 or CYP2C19 Closed in the default model.

120. MAR09569, EC 3.1.3.1, 3.1.3.2, 3.1.3.41
   4-nitrophenyl-phosphate + H2O => Pi + PNP  (extracellular)
   Genes: ALDH3B1 or ACP3 or ACP5 or ACP2 or ACP4 or ACP1 or PXYLP1 or ALPL or ACP6 or ALPP or ALPG or ALPI or ALDH1A3
   Evidence: PMID 11797369, 1730777, 388794 Closed in the default model.

Boundary reactions, extracellular, closed by default: lovastatin-hydroxyacid form; pitavastatin-M13.

Genes: CYP3A43, CYP3A5, CYP2C18, CYP1B1, CYP2C9, CYP2C8, CYP1A1, CYP3A4, CYP3A7, CYP2C19, CYP3A7-CYP3A51P, MGST1, GSTO2, GSTP1, MGST2, GSTT2, GSTM1, GSTM5, GSTM3, MGST3, GSTO1, GSTM4, GSTA4, GSTA3, GSTA5, GSTK1, GSTM2, GSTA1, GSTA2, EPHX1, DHDH, AKR1C2, AKR1C1, AKR1C3, AKR1C4, CYP1A2, AKR7A2, AKR7A3, ALDH3B1, ALDH3A1, ALDH3B2, ALDH1A3, ADHFE1, ADH6, ADH1A, ADH7, ADH1B, ADH5, ADH4, ADH1C, UGT2B10, UGT2A3, UGT2B28, UGT3A1, UGT2B4, UGT1A6, UGT3A2, UGT2B7, UGT2A1, UGT2B15, UGT2B17, UGT2B11, UGT1A5, UGT1A9, UGT1A1, UGT1A8, UGT1A10, UGT1A3, UGT1A7, UGT1A4, CYP2E1, SULT2A1, HSD11B1, CBR1, CBR3, CYP2D6, CYP2A13, CYP2A7, CYP2A6, GSTT2B, SULT1A1, SULT1A2, SULT1A4, SULT1A3, CYP4A22, CYP4A11, CYP4F12, ACP3, ACP5, ACP2, ACP4, ACP1, PXYLP1, ALPL, ACP6, ALPP, ALPG, ALPI